A KEGG organism pathway
Organism: Aminobacter sp. Y103A (Prokaryotes > Bacteria > Alphaproteobacteria > Aminobacter)
Projected from a reference pathway through KEGG orthologs, so not all of it need apply to this organism.

Reaction sequence 1
1. Propanoyl-CoA => (S)-Methylmalonyl-CoA. ATP + Propanoyl-CoA + HCO3- <=> ADP + Orthophosphate + (S)-Methylmalonyl-CoA (R01859, EC 6.4.1.3). Catalysed by propionyl-CoA carboxylase alpha subunit: Amn_54020; propionyl-CoA carboxylase beta subunit: Amn_54010.
2. (S)-Methylmalonyl-CoA <=> (R)-Methylmalonyl-CoA. (R)-Methylmalonyl-CoA <=> (S)-Methylmalonyl-CoA (R02765, EC 5.1.99.1). Catalysed by methylmalonyl-CoA/ethylmalonyl-CoA epimerase: Amn_34870.
3. (R)-Methylmalonyl-CoA <=> Succinyl-CoA (R00833, EC 5.4.99.2). Catalysed by methylmalonyl-CoA mutase: Amn_54040.

Further reactions
  Propanoyl-CoA <=> Propenoyl-CoA. Electron-transferring flavoprotein + Propanoyl-CoA <=> Reduced electron-transferring flavoprotein + Propenoyl-CoA (R04432, EC 1.3.8.1). Catalysed by butyryl-CoA dehydrogenase: Amn_pb02470.
  Propenoyl-CoA <=> 3-Hydroxypropionyl-CoA. 3-Hydroxypropionyl-CoA <=> Propenoyl-CoA + H2O (R03045, EC 4.2.1.17). Catalysed by enoyl-CoA hydratase: Amn_07290; 3-hydroxyacyl-CoA dehydrogenase / enoyl-CoA hydratase / 3-hydroxybutyryl-CoA epimerase: Amn_09080.
  3-Oxopropanoate => Acetyl-CoA. 3-Oxopropanoate + CoA + NAD+ <=> Acetyl-CoA + CO2 + NADH + H+ (R00705, EC 1.2.1.18, 1.2.1.27). Catalysed by malonate-semialdehyde dehydrogenase (acetylating) / methylmalonate-semialdehyde dehydrogenase: Amn_50260.
  3-Oxopropanoate => Acetyl-CoA. 3-Oxopropanoate + CoA + NADP+ <=> Acetyl-CoA + CO2 + NADPH + H+ (R00706, EC 1.2.1.18). Catalysed by malonate-semialdehyde dehydrogenase (acetylating) / methylmalonate-semialdehyde dehydrogenase: Amn_50260.
  Propanoyl-CoA <=> Propionyladenylate. Propionyladenylate + CoA <=> AMP + Propanoyl-CoA (R00926, EC 6.2.1.1, 6.2.1.17). Catalysed by acetyl-CoA synthetase: Amn_45800, Amn_50780, Amn_pb00790; propionyl-CoA synthetase: Amn_48100.
  Propionyladenylate <=> Propanoate. ATP + Propanoate <=> Diphosphate + Propionyladenylate (R01354, EC 6.2.1.1, 6.2.1.17). Catalysed by acetyl-CoA synthetase: Amn_45800, Amn_50780, Amn_pb00790; propionyl-CoA synthetase: Amn_48100.
  Propanoate <=> Propanoyl-CoA. ATP + Propanoate + CoA <=> ADP + Orthophosphate + Propanoyl-CoA (R00920, EC 6.2.1.13). Catalysed by acetate---CoA ligase (ADP-forming): Amn_48510.
  Propanoyl phosphate <=> Propanoyl-CoA. Propanoyl-CoA + Orthophosphate <=> Propanoyl phosphate + CoA (R00921, EC 2.3.1.8). Catalysed by phosphate acetyltransferase: Amn_pa01130.
  Thiamin diphosphate + 2-Oxobutanoate => 2-(alpha-Hydroxypropyl)thiamine diphosphate. 2-Oxobutanoate + Thiamin diphosphate <=> 2-(alpha-Hydroxypropyl)thiamine diphosphate + CO2 (R10996, EC 1.2.4.4). Catalysed by 2-oxoisovalerate dehydrogenase E1 component subunit alpha: Amn_46710; 2-oxoisovalerate dehydrogenase E1 component subunit beta: Amn_46700.
  2-(alpha-Hydroxypropyl)thiamine diphosphate + Enzyme N6-(lipoyl)lysine <=> Enzyme N6-(S-propyldihydrolipoyl)lysine + Thiamin diphosphate (R10997, EC 1.2.4.4). Catalysed by 2-oxoisovalerate dehydrogenase E1 component subunit alpha: Amn_46710; 2-oxoisovalerate dehydrogenase E1 component subunit beta: Amn_46700.
  Enzyme N6-(S-propyldihydrolipoyl)lysine => Enzyme N6-(dihydrolipoyl)lysine + Propanoyl-CoA. Propanoyl-CoA + Enzyme N6-(dihydrolipoyl)lysine <=> CoA + Enzyme N6-(S-propyldihydrolipoyl)lysine (R10998, EC 2.3.1.168). Catalysed by 2-oxoisovalerate dehydrogenase E2 component (dihydrolipoyl transacylase): Amn_46690.
  Enzyme N6-(dihydrolipoyl)lysine => Enzyme N6-(lipoyl)lysine. Enzyme N6-(dihydrolipoyl)lysine + NAD+ <=> Enzyme N6-(lipoyl)lysine + NADH + H+ (R07618, EC 1.8.1.4). Catalysed by dihydrolipoyl dehydrogenase: Amn_26660, Amn_38150, Amn_46680, Amn_52500, Amn_pb00710.
  Propanoate <=> Propanoyl phosphate. ATP + Propanoate <=> ADP + Propanoyl phosphate (R01353, EC 2.7.2.1). Catalysed by acetate kinase: Amn_31870.
  Propenoyl-CoA => Propanoyl-CoA. Propanoyl-CoA + NADP+ <=> Propenoyl-CoA + NADPH + H+ (R00919, EC 1.3.1.-). Catalysed by acrylyl-CoA reductase (NADPH): Amn_pa04590.
  3-Oxopropanoate <=> beta-Alanine. L-Alanine + 3-Oxopropanoate <=> Pyruvate + beta-Alanine (R00907, EC 2.6.1.18). Catalysed by beta-alanine--pyruvate transaminase: Amn_36880.
  beta-Alanine <=> 3-Oxopropanoate. beta-Alanine + 2-Oxoglutarate <=> 3-Oxopropanoate + L-Glutamate (R00908, EC 2.6.1.19). Catalysed by 4-aminobutyrate aminotransferase: Amn_03070; 4-aminobutyrate aminotransferase / (S)-3-amino-2-methylpropionate transaminase / 5-aminovalerate transaminase: Amn_23040.
  Acetyl-CoA => Malonyl-CoA. ATP + Acetyl-CoA + HCO3- <=> ADP + Orthophosphate + Malonyl-CoA (R00742, EC 6.4.1.2). Catalysed by acetyl-CoA carboxylase, biotin carboxylase subunit: Amn_31330; acetyl-CoA carboxylase carboxyl transferase subunit alpha: Amn_46600; acetyl-CoA carboxylase carboxyl transferase subunit beta: Amn_00450; acetyl-CoA carboxylase biotin carboxyl carrier protein: Amn_31320.
  (S)-Methylmalonate semialdehyde => Propanoyl-CoA. (S)-Methylmalonate semialdehyde + CoA + NAD+ <=> Propanoyl-CoA + CO2 + NADH + H+ (R00935, EC 1.2.1.27). Catalysed by malonate-semialdehyde dehydrogenase (acetylating) / methylmalonate-semialdehyde dehydrogenase: Amn_50260.
  Succinate <=> Succinyl-CoA. ATP + Succinate + CoA <=> ADP + Orthophosphate + Succinyl-CoA (R00405, EC 6.2.1.5). Catalysed by succinyl-CoA synthetase alpha subunit: Amn_52580; succinyl-CoA synthetase beta subunit: Amn_52590.
  Glycerone phosphate => Methylglyoxal. Glycerone phosphate <=> Methylglyoxal + Orthophosphate (R01016, EC 4.2.3.3). Catalysed by methylglyoxal synthase: Amn_01040.

The pathway described above: Propanoate metabolism - Aminobacter sp. Y103A
KEGG pathway amis00640
Class: Metabolism > Carbohydrate metabolism

Modules complete in this genome
  Propanoyl-CoA metabolism, propanoyl-CoA => succinyl-CoA (M00741)
